iCBI665 (maranasgroup/iCTH669): Fatty acid biosynthesis
Organism: an organism or community that the file does not name
6 reactions and 10 genes.
The model file names no subsystems; reactions are grouped by the subsystem or pathway that their identifiers have in BiGG, VMH, KEGG or MetaCyc, so a group may be only a fragment of its pathway.

reaction | equation | compartment | EC | gene rule | PMID
3HAD40_1: 3-hydroxyacyl-[acyl-carrier-protein] dehydratase (n-C4:0) | R 3 Hydroxybutanoyl acyl carrier protein <-> But 2 enoyl acyl carrier protein + H2O | cytosol_0 | 4.2.1.58 | CLO1313_RS01090_CDS_1 [CLO1313_RS01090] | -
HACPMCACT: Hexadecanoyl-[acyl-carrier protein]:malonyl-CoA C-acyltransferase(decarboxylating, oxoacyl- and enoyl-reducing) | hexadecanoyl acp + NAD <-> H plus + NADH + 2E Hexadecenoyl acp | cytosol_0 | 1.3.1.9, 2.3.1.86 | CLO1313_RS03725_CDS_1 [CLO1313_RS03725] | -
FASOXST: fatty acid synthase | H plus + hexadecanoyl acp + Malonyl acyl carrierprotein -> 3 Oxostearoyl acp + ACP + CO2 | cytosol_0 | 2.3.1.41, 2.3.1.179, 2.3.1.- | CLO1313_RS06525_CDS_1 [CLO1313_RS06525] or CLO1313_RS10625_CDS_1 [CLO1313_RS10625] or CLO1313_RS06505_CDS_1 [CLO1313_RS06505] or CLO1313_RS10640_CDS_1 [CLO1313_RS10640] or CLO1313_RS10650_CDS_1 [CLO1313_RS10650] | -
3OAR18B: 3-oxoacyl-[acyl-carrier protein] reductase | 3 Oxostearoyl acp + H plus + NADPH <-> R 3 Hydroxyoctadecanoyl acyl carrierprotein + NADP | cytosol_0 | 1.1.1.100 | CLO1313_RS06515_CDS_1 [CLO1313_RS06515] or CLO1313_RS11540_CDS_1 [CLO1313_RS11540] | -
FASOD: fatty acid synthase octadecanoylACP | H plus + NADH + trans octadec 2 enoyl acyl carrier protein <-> NAD + Stearoyl acyl carrier protein | cytosol_0 | 1.3.1.- | CLO1313_RS03725_CDS_1 [CLO1313_RS03725] | -
HDHL: hexadecanoyl-[acyl-carrier protein] hydrolase | H2O + hexadecanoyl acp -> ACP + H plus + Palmitate | cytosol_0 | 2.3.1.85, 3.1.2.14 | Unknown [U] | -

Genes: CLO1313_RS01090_CDS_1, CLO1313_RS03725_CDS_1, CLO1313_RS06525_CDS_1, CLO1313_RS10625_CDS_1, CLO1313_RS06505_CDS_1, CLO1313_RS10640_CDS_1, CLO1313_RS10650_CDS_1, CLO1313_RS06515_CDS_1, CLO1313_RS11540_CDS_1, Unknown